One subsystem of Path2Models BMID000000141281, a genome-scale metabolic model of Lactococcus garvieae (strain ATCC 49156 / DSM 6783 / NCIMB 13208 / YT-3): 2 reactions and 3 genes.
The model assigns no subsystems; reactions are grouped by the KEGG pathway of their KEGG reaction, so a group may be only a fragment of its pathway. Arrows are two-way because the pipeline did not curate directions.

- H(+) + NADH(2-) + acetyl-CoA(4-) <=> CoA + acetaldehyde + NAD(+) in the intracellular. acetaldehyde:NAD+ oxidoreductase (CoA-acetylating) (EC 1.2.1.10), encoded by LCGT_1862 or MetaCyc_GH14_1922_MONOMER. KEGG R00228.
- (3E)-2-oxohex-3-enedioate <=> (3E)-2-oxohex-3-enedioate in the intracellular. R03966 (EC 5.3.2.-, 5.3.2.6), encoded by LCGT_1569. KEGG R03966.

Subsystem: Dioxin degradation